One subsystem of SRR9220600.asm1 (Gibbons-Lab/2021_microbiome_course_data), a genome-scale metabolic model of an organism or community that the file does not name: 164 reactions and 188 genes.
The model file names no subsystems; reactions are grouped by the subsystem or pathway that their identifiers have in BiGG, VMH, KEGG or MetaCyc, so a group may be only a fragment of its pathway.

- 4-aminobenzoyl-glutamate + H2O ⇌ 4-Aminobenzoate + L-Glutamate in the cytosol. P-aminobenzoyl-glutamate hydrolase, encoded by k141_110_191 and k141_110_192.
- 4-Aminobenzoate + 6-hydroxymethyl-dihydropterin pyrophosphate → Dihydropteroate + Diphosphate in the cytosol. Dihydropteroate synthase (EC 2.5.1.15), encoded by k141_115_92.
- ATP + Dihydropteroate + L-Glutamate → ADP + 7,8-Dihydrofolate + H+ + Phosphate in the cytosol. Dihydrofolate synthase (EC 6.3.2.12, 6.3.2.17), encoded by k141_68_522.
- 7,8-Dihydrofolate + H+ + NADPH ⇌ NADP+ + 5,6,7,8-Tetrahydrofolate in the cytosol. Dihydrofolate reductase (EC 1.5.1.3), encoded by k141_115_92 or k141_35_54 or k141_59_184 or k141_63_22 or k141_66_72.
- ATP + L-Cysteine + L-Glutamate → ADP + Gamma-L-Glutamyl-L-cysteine + H+ + Phosphate in the cytosol. Gamma-glutamylcysteine synthetase (EC 6.3.2.2), encoded by k141_4_80.
- ATP + Gamma-L-Glutamyl-L-cysteine + Glycine → ADP + Reduced glutathione + H+ + Phosphate in the cytosol. Glutathione synthetase (EC 6.3.2.3), encoded by k141_35_187.
- Formaldehyde + Reduced glutathione ⇌ Hydroxymethylglutathione in the cytosol. Formaldehyde glutathione ligase (spontaneous) (EC 4.4.1.22), spontaneous (no gene).
- Hydroxymethylglutathione + NAD+ ⇌ S-Formylglutathione + H+ + NADH in the cytosol. Formaldehyde dehydrogenase (EC 1.1.1.284), encoded by k141_90_96.
- S-Formylglutathione + H2O → Formate + Reduced glutathione + H+ in the cytosol. S-Formylglutathione hydralase (EC 3.1.2.12), encoded by k141_68_375 or k141_90_95.
- Oxidized glutathione + H+ + NADPH ⇌ 2 Reduced glutathione + NADP+ in the cytosol. Glutathione oxidoreductase (EC 1.8.1.7), encoded by k141_105_31 or k141_24_22 or k141_36_5 or (k141_24_22 and k141_59_134).
- ATP + L-Glutamate + TRNA (Glu) → AMP + L-Glutamyl-tRNA(Glu) + Diphosphate in the cytosol. Glutamyl-tRNA synthetase (EC 6.1.1.17, 6.1.1.24), encoded by k141_131_105 or k141_68_600.
- L-Glutamyl-tRNA(Glu) + H+ + NADPH → L-Glutamate 1-semialdehyde + NADP+ + TRNA (Glu) in the cytosol. Glutamyl-tRNA reductase (EC 1.2.1.70), encoded by k141_29_7.
- L-Glutamate 1-semialdehyde ⇌ 5-Amino-4-oxopentanoate in the cytosol. Glutamate-1-semialdehyde aminotransferase (EC 5.4.3.8), encoded by k141_81_31.
- 2 5-Amino-4-oxopentanoate → 2 H2O + H+ + Porphobilinogen in the cytosol. Porphobilinogen synthase (EC 4.2.1.24), encoded by k141_90_105.
- H2O + 4 Porphobilinogen → Hydroxymethylbilane + 4 Ammonium in the cytosol. Hydroxymethylbilane synthase (EC 2.5.1.61, 4.3.1.8), encoded by k141_115_48.
- Hydroxymethylbilane → H2O + Uroporphyrinogen III in the cytosol. Uroporphyrinogen-III synthase (EC 4.2.1.75), encoded by k141_115_49 or k141_24_155.
- 2 S-Adenosyl-L-methionine + Uroporphyrinogen III → 2 S-Adenosyl-L-homocysteine + Dihydrosirohydrochlorin + H+ in the cytosol. Uroporphyrinogen methyltransferase (EC 2.1.1.107), encoded by k141_115_50 or k141_24_155.
- Dihydrosirohydrochlorin + NAD+ → H+ + NADH + Sirohydrochlorin in the cytosol. Sirohydrochlorin dehydrogenase (NAD) (EC 1.3.1.76), encoded by k141_24_155.
- Fe2+ + Sirohydrochlorin → 3 H+ + Siroheme in the cytosol. Sirohydrochlorin ferrochelatase (EC 4.99.1.4), encoded by k141_24_155.
- 4 H+ + Uroporphyrinogen III → 4 CO2 + Coproporphyrinogen III in the cytosol. Uroporphyrinogen decarboxylase (uroporphyrinogen III) (EC 4.1.1.37), encoded by k141_117_11.
- Coproporphyrinogen III + 2 H+ + O2 → 2 CO2 + 2 H2O + Protoporphyrinogen IX in the cytosol. Coproporphyrinogen oxidase (O2 required) (EC 1.3.3.3), encoded by k141_30_49 or k141_63_32 or (k141_16_12 and k141_30_49).
- 1.5 O2 + Protoporphyrinogen IX → 3 H2O + Protoporphyrin in the cytosol. Protoporphyrinogen oxidase (aerobic) (EC 1.3.3.4), encoded by k141_115_1 or k141_29_5.
- Fe2+ + Protoporphyrin → 2 H+ + Protoheme in the cytosol. Ferrochelatase (EC 4.99.1.1), encoded by k141_63_27 or k141_88_8 or k141_92_10.
- Farnesyl diphosphate + H2O + Protoheme → Heme O C49H56FeN4O5 + Diphosphate in the cytosol. Heme O synthase (EC 2.5.1.-), encoded by k141_90_162.
- 3 Fumarate + Protoporphyrinogen IX → Protoporphyrin + 3 Succinate in the cytosol. Protoporphyrinogen oxidase (anaerobic) (EC 1.3.3.4), encoded by k141_115_1.
- 2 S-Adenosyl-L-methionine + Coproporphyrinogen III → 2 CO2 + 2 5'-Deoxyadenosine + 2 L-Methionine + Protoporphyrinogen IX in the cytosol. Oxygen Independent coproporphyrinogen-III oxidase (EC 1.3.98.3, 1.3.99.22), encoded by k141_16_12 or k141_30_49.
- 5'-Deoxyadenosine + H2O → 5'-deoxyribose + Adenine in the cytosol. 5'-deoxyadenosine nuclosidase, encoded by k141_81_36.
- L-Glutamate + 2-Oxo-3-hydroxy-4-phosphobutanoate ⇌ 2-Oxoglutarate + O-Phospho-4-hydroxy-L-threonine in the cytosol. O-Phospho-4-hydroxy-L-threonine:2-oxoglutarate aminotransferase (EC 2.6.1.52), encoded by k141_88_117.
- 2-Oxoglutarate + H+ + Thiamine diphosphate → CO2 + Succinate semialdehyde-thiamin diphosphate anion in the cytosol. 2-oxoglutarate decarboxylase (EC 4.1.1.71), encoded by k141_68_475.
- Isochorismate + Succinate semialdehyde-thiamin diphosphate anion → 2-Succinyl-6-hydroxy-2,4-cyclohexadiene-1-carboxylate + Pyruvate + Thiamine diphosphate in the cytosol. 2-succinyl-6-hydroxy-2,4-cyclohexadiene 1-carboxylate synthase, encoded by k141_68_475.
- 2-Succinyl-6-hydroxy-2,4-cyclohexadiene-1-carboxylate → H2O + O-Succinylbenzoate in the cytosol. O-succinylbenzoate-CoA synthase (EC 4.2.1.113), encoded by k141_68_472.
- ATP + CoA + O-Succinylbenzoate → AMP + Diphosphate + O-Succinylbenzoyl-CoA in the cytosol. O-succinylbenzoate-CoA ligase (EC 6.2.1.26), encoded by k141_66_83 or k141_68_471.
- H+ + O-Succinylbenzoyl-CoA → 1,4-dihydroxy-2-napthoyl-CoA + H2O in the cytosol. 1,4-dihydroxy-2-napthoyl-CoA synthase, encoded by k141_68_473.
- 1,4-dihydroxy-2-napthoyl-CoA + H2O → CoA + 1,4-Dihydroxy-2-naphthoate + H+ in the cytosol. 1,4-dihydroxy-2-napthoyl-CoA thioesterase, encoded by k141_33_7 or k141_59_103.
- 1,4-Dihydroxy-2-naphthoate + All-trans-Octaprenyl diphosphate → 2-Demethylmenaquinone 8 + CO2 + H+ + Diphosphate in the cytosol. 1,4-dihydroxy-2-naphthoate octaprenyltransferase, encoded by k141_20_35.
- 2-Demethylmenaquinone 8 + S-Adenosyl-L-methionine → S-Adenosyl-L-homocysteine + H+ + Menaquinone 8 in the cytosol. S-adenosylmethione:2-demethylmenaquinone methyltransferase, encoded by k141_115_16.
- L-Aspartate + Menaquinone 8 → H+ + Iminoaspartate + Menaquinol 8 in the cytosol. L-aspartate oxidase, encoded by k141_63_168.
- Dihydroxyacetone phosphate + Iminoaspartate → 2 H2O + Phosphate + Quinolinate in the cytosol. Quinolinate synthase (EC 2.5.1.72), encoded by k141_68_601.
- 2 H+ + 5-Phospho-alpha-D-ribose 1-diphosphate + Quinolinate → CO2 + Nicotinate D-ribonucleotide + Diphosphate in the cytosol. Nicotinate-nucleotide diphosphorylase (carboxylating) (EC 2.4.2.19), encoded by k141_66_16.
- 1,4-Dihydroxy-2-naphthoate + H+ + All-trans-Octaprenyl diphosphate → 2-Demethylmenaquinol 8 + CO2 + Diphosphate in the cytosol. 1,4-dihydroxy-2-naphthoate octaprenyltransferase (EC 2.5.1.74), encoded by k141_16_83 or k141_4_28.
- 2-Demethylmenaquinol 8 + S-Adenosyl-L-methionine → S-Adenosyl-L-homocysteine + H+ + Menaquinol 8 in the cytosol. S-adenosylmethione:2-demthylmenaquinole methyltransferase (menaquinone 8) (EC 2.1.1.163), encoded by k141_115_16.
- O-Succinylbenzoyl-CoA → CoA + 1,4-Dihydroxy-2-naphthoate in the cytosol. Naphthoate synthase (EC 4.1.3.36), encoded by k141_110_218 or k141_68_473.
- Glyceraldehyde 3-phosphate + H+ + Pyruvate → CO2 + 1-deoxy-D-xylulose 5-phosphate in the cytosol. 1-deoxy-D-xylulose 5-phosphate synthase (EC 2.2.1.7), encoded by k141_90_151.
- 1-deoxy-D-xylulose 5-phosphate + H+ + NADPH → 2-C-methyl-D-erythritol 4-phosphate + NADP+ in the cytosol. 1-deoxy-D-xylulose reductoisomerase (EC 1.1.1.267), encoded by k141_81_48.
- 2-C-methyl-D-erythritol 4-phosphate + CTP + H+ → 4-(cytidine 5'-diphospho)-2-C-methyl-D-erythritol + Diphosphate in the cytosol. 2-C-methyl-D-erythritol 4-phosphate cytidylyltransferase (EC 2.7.7.60), encoded by k141_4_20 or k141_4_21.
- 4-(cytidine 5'-diphospho)-2-C-methyl-D-erythritol + ATP → 2-phospho-4-(cytidine 5'-diphospho)-2-C-methyl-D-erythritol + ADP + H+ in the cytosol. 4-(cytidine 5'-diphospho)-2-C-methyl-D-erythritol kinase (EC 2.7.1.148), encoded by k141_29_9.
- 2-phospho-4-(cytidine 5'-diphospho)-2-C-methyl-D-erythritol → 2-C-methyl-D-erythritol 2,4-cyclodiphosphate + CMP in the cytosol. 2-C-methyl-D-erythritol 2,4-cyclodiphosphate synthase (EC 4.6.1.12), encoded by k141_4_21.
- 2-C-methyl-D-erythritol 2,4-cyclodiphosphate + NADH → 1-hydroxy-2-methyl-2-(E)-butenyl 4-diphosphate + H2O + NAD+ in the cytosol. 2C-methyl-D-erythritol 2,4 cyclodiphosphate dehydratase, encoded by k141_63_109.
- 1-hydroxy-2-methyl-2-(E)-butenyl 4-diphosphate + H+ + NADH → Dimethylallyl diphosphate + H2O + NAD+ in the cytosol. 1-hydroxy-2-methyl-2-(E)-butenyl 4-diphosphate reductase (dmpp) (EC 1.17.1.2), encoded by k141_66_91 or k141_88_113.
- Dimethylallyl diphosphate + Isopentenyl diphosphate → Geranyl diphosphate + Diphosphate in the cytosol. Dimethylallyltranstransferase (EC 2.5.1.1), encoded by k141_115_102 or k141_90_152.
- Geranyl diphosphate + Isopentenyl diphosphate → Farnesyl diphosphate + Diphosphate in the cytosol. Geranyltranstransferase (EC 2.5.1.10), encoded by k141_115_102 or k141_81_49 or k141_90_152.
- Farnesyl diphosphate + 5 Isopentenyl diphosphate → All-trans-Octaprenyl diphosphate + 5 Diphosphate in the cytosol. Octaprenyl pyrophosphate synthase (EC 2.5.1.90), encoded by k141_115_102.
- 4-Hydroxybenzoate + All-trans-Octaprenyl diphosphate → 3-Octaprenyl-4-hydroxybenzoate + Diphosphate in the cytosol. Hydroxybenzoate octaprenyltransferase (EC 2.5.1.39), encoded by k141_20_35.
- 3-Octaprenyl-4-hydroxybenzoate + H+ → 2-Octaprenylphenol + CO2 in the cytosol. Octaprenyl-hydroxybenzoate decarboxylase (EC 4.1.1.98), encoded by k141_115_8 or k141_4_28 or k141_68_518 or (k141_115_8 and k141_68_518).
- 2-Octaprenylphenol + 0.5 O2 → 2-Octaprenyl-6-hydroxyphenol in the cytosol. 2-Octaprenylphenol hydroxylase, encoded by k141_115_14.
- 2-Octaprenylphenol + H+ + NADPH + O2 → 2-Octaprenyl-6-hydroxyphenol + H2O + NADP+ in the cytosol. 2-Octaprenylphenol hydroxylase (NADPH), encoded by k141_35_144.
- Farnesyl diphosphate + 8 Isopentenyl diphosphate + H+ → 8 Diphosphate + Undecaprenyl diphosphate in the cytosol. Undecaprenyl diphosphate synthase (EC 2.5.1.31), encoded by k141_81_49 or (k141_115_102 and k141_81_49).
- Isopentenyl diphosphate ⇌ Dimethylallyl diphosphate in the cytosol. Isopentenyl-diphosphate D-isomerase (EC 5.3.3.2), encoded by k141_111_1 or k141_35_127.
- 1-hydroxy-2-methyl-2-(E)-butenyl 4-diphosphate + H+ + NADH → H2O + Isopentenyl diphosphate + NAD+ in the cytosol. 1-hydroxy-2-methyl-2-(E)-butenyl 4-diphosphate reductase (ipdp) (EC 1.17.1.2), encoded by k141_66_91 or k141_88_113.
- 1-deoxy-D-xylulose 5-phosphate + NAD+ + O-Phospho-4-hydroxy-L-threonine → CO2 + 2 H2O + H+ + NADH + Pyridoxine 5'-phosphate + Phosphate in the cytosol. Pyridoxine 5'-phosphate synthase, encoded by k141_66_68 or (k141_63_158 and k141_66_68).
- O2 + Pyridoxine 5'-phosphate → Hydrogen peroxide + Pyridoxal 5'-phosphate in the cytosol. Pyridoxine 5'-phosphate oxidase (EC 1.4.3.5), encoded by k141_59_150.
- D-Alanine + Pyridoxal 5'-phosphate → Pyridoxamine 5'-phosphate + Pyruvate in the cytosol. D-alanine transaminase, encoded by k141_63_145 or k141_88_153 or (k141_63_145 and k141_88_153).
- H2O + O2 + Pyridoxamine 5'-phosphate → Hydrogen peroxide + Ammonium + Pyridoxal 5'-phosphate in the cytosol. Pyridoxamine 5'-phosphate oxidase (EC 1.4.3.5), encoded by k141_59_150.
- L-Alanine + Pyridoxal 5'-phosphate → Pyridoxamine 5'-phosphate + Pyruvate in the cytosol. Alanine transaminase, encoded by k141_63_145 or k141_88_153 or (k141_63_145 and k141_88_153).
- H2O + Pyridoxal 5'-phosphate → Phosphate + Pyridoxal in the cytosol. Pyridoxal 5-phosphate phosphatase (EC 3.1.3.74), encoded by k141_115_23 or k141_131_99 or k141_68_617 or k141_90_180.
- ATP + Pyridoxal → ADP + H+ + Pyridoxal 5'-phosphate in the cytosol. Pyridoxal kinase (EC 2.7.1.35), encoded by k141_59_152 or k141_63_15.
- H2O + Pyridoxine 5'-phosphate → Phosphate + Pyridoxine in the cytosol. Pyridoxine 5-phosphate phosphatase (EC 3.1.3.74), encoded by k141_68_617.
- ATP + Pyridoxine → ADP + H+ + Pyridoxine 5'-phosphate in the cytosol. Pyridoxine kinase (EC 2.7.1.35), encoded by k141_59_152 or k141_63_15.
- ATP + L-Cysteine + 1-deoxy-D-xylulose 5-phosphate + L-Tyrosine → 4-Hydroxy-benzyl alcohol + 4-Methyl-5-(2-phosphoethyl)-thiazole + L-Alanine + AMP + CO2 + H2O + H+ + Diphosphate in the cytosol. Thiazole phosphate synthesis, encoded by k141_117_18 or k141_59_109 or k141_63_124 or k141_88_243 or k141_90_148 or (k141_117_16 and k141_90_154) or (k141_59_109 and k141_88_243) or (k141_63_124 and k141_88_243) or (k141_117_18 and k141_63_124 and k141_90_154) or (k141_117_16 and k141_117_18 and k141_117_19 and k141_63_124 and k141_90_154) or (k141_117_16 and k141_117_18 and k141_117_19 and k141_90_154 and k141_90_155) or (k141_117_16 and k141_117_17 and k141_117_18 and k141_117_19 and k141_63_124 and k141_90_154).
- 2-Methyl-4-amino-5-hydroxymethylpyrimidine diphosphate + 4-Methyl-5-(2-phosphoethyl)-thiazole + H+ → Diphosphate + Thiamin monophosphate in the cytosol. Thiamine-phosphate diphosphorylase (EC 2.5.1.3), encoded by k141_117_15 or k141_68_324.
- ATP + Thiamin monophosphate → ADP + Thiamine diphosphate in the cytosol. Thiamine-phosphate kinase (EC 2.7.4.16), encoded by k141_90_148 or k141_90_154.
- H2O + Thiamine diphosphate → H+ + Phosphate + Thiamin monophosphate in the cytosol. Thiamin pyrophosphatase (EC 3.6.1.-, 3.6.1.15), encoded by k141_29_61 or k141_30_50.
- L-Alanine + H+ + Pimeloyl-CoA ⇌ 8-Amino-7-oxononanoate + CO2 + CoA in the cytosol. 8-amino-7-oxononanoate synthase (EC 2.3.1.47), encoded by k141_30_12 or k141_36_12 or k141_68_627.
- 8-Amino-7-oxononanoate + S-Adenosyl-L-methionine ⇌ S-Adenosyl-4-methylthio-2-oxobutanoate + 7,8-Diaminononanoate in the cytosol. Adenosylmethionine-8-amino-7-oxononanoate transaminase (EC 2.6.1.62), encoded by k141_68_625.
- ATP + CO2 + 7,8-Diaminononanoate → ADP + Dethiobiotin + 3 H+ + Phosphate in the cytosol. Dethiobiotin synthase (EC 6.3.3.3), encoded by k141_59_197 or k141_68_629.
- L-Cysteine + Dethiobiotin ⇌ L-Alanine + Biotin + 2 H+ in the cytosol. Biotin synthase (ala-L producing), encoded by k141_68_626.
- Dethiobiotin + 2 Sulfur ⇌ Biotin + Hydrogen sulfide in the cytosol. Biotin synthase (EC 2.8.1.6), encoded by k141_68_626.
- S-Adenosyl-L-methionine + Dethiobiotin + Sulfur → Biotin + 5'-Deoxyadenosine + H+ + L-Methionine in the cytosol. Biotin synthase (EC 2.8.1.6), encoded by k141_68_626.
- 2 S-Adenosyl-L-methionine + Dethiobiotin + Sulfur → Biotin + 2 5'-Deoxyadenosine + 2 L-Methionine in the cytosol. DTBTST, encoded by k141_68_626.
- 2-Oxoglutarate + H+ + Isochorismate → 2-succinyl-5-enolpyruvyl-6-hydroxy-3-cyclohexene-1-carboxylate + CO2 in the cytosol. 2-succinyl-5-enolpyruvyl-6-hydroxy-3-cyclohexene-1-carboxylate synthase (EC 2.2.1.9), encoded by k141_68_475.
- 2-succinyl-5-enolpyruvyl-6-hydroxy-3-cyclohexene-1-carboxylate → 2-Succinyl-6-hydroxy-2,4-cyclohexadiene-1-carboxylate + Pyruvate in the cytosol. 2-succinyl-6-hydroxy-2,4-cyclohexadiene 1-carboxylate synthase (EC 4.2.99.20), encoded by k141_68_474 or k141_68_475.
- H2O + O-Phospho-4-hydroxy-L-threonine → 4-Hydroxy-L-threonine + Phosphate in the cytosol. 4-Hydroxy-L-threonine synthase (EC 4.2.3.1), encoded by k141_39_84.
- 4-Hydroxy-L-threonine + ATP → ADP + H+ + O-Phospho-4-hydroxy-L-threonine in the cytosol. 4-Hydroxy-L-threonine kinase (EC 2.7.1), encoded by k141_39_83.
- Chorismate + L-Glutamine → 4-amino-4-deoxychorismate + L-Glutamate in the cytosol. 4-amino-4-deoxychorismate synthase (EC 2.6.1.85), encoded by k141_24_163 or k141_68_18 or (k141_24_163 and k141_68_18).
- 4-amino-4-deoxychorismate → 4-Aminobenzoate + H+ + Pyruvate in the cytosol. 4-aminobenzoate synthase (EC 4.1.3.38), encoded by k141_20_34 or k141_24_163 or k141_29_98 or k141_29_99 or k141_68_18.
- Adenosyl cobinamide + ATP → Adenosyl cobinamide phosphate + ADP + H+ in the cytosol. Adenosyl cobinamide kinase (EC 2.7.1.156), encoded by k141_29_89 or k141_68_209.
- 5-amino-1-(5-phospho-D-ribosyl)imidazole + H2O + NAD+ → 4-Amino-2-methyl-5-phosphomethylpyrimidine + 2 Formate + 3 H+ + NADH in the cytosol. 4-amino-2-methyl-5-phosphomethylpyrimidine synthetase, encoded by k141_117_14.
- 4-Amino-2-methyl-5-phosphomethylpyrimidine + ATP → 2-Methyl-4-amino-5-hydroxymethylpyrimidine diphosphate + ADP in the cytosol. Phosphomethylpyrimidine kinase (EC 2.7.4.7), encoded by k141_68_324.
- 2-Methyl-4-amino-5-hydroxymethylpyrimidine diphosphate + H2O → 4-Amino-2-methyl-5-phosphomethylpyrimidine + H+ + Phosphate in the cytosol. 2-Methyl-4-amino-5-hydroxymethylpyrimidine diphosphatase, encoded by k141_29_61 or k141_90_180.
- L-Aspartate + H+ → Beta-Alanine + CO2 in the cytosol. Aspartate 1-decarboxylase (EC 4.1.1.11, 4.1.1.15), encoded by k141_0_1 or k141_81_8.
- Beta-Alanine + ATP + (R)-Pantoate → AMP + H+ + (R)-Pantothenate + Diphosphate in the cytosol. Pantothenate synthase (EC 6.3.2.1), encoded by k141_81_10.
- ATP + (R)-Pantothenate → D-4'-Phosphopantothenate + ADP + H+ in the cytosol. Pantothenate kinase (EC 2.7.1.33), encoded by k141_97_2.
- D-4'-Phosphopantothenate + CTP + L-Cysteine → N-((R)-4-Phosphopantothenoyl)-L-cysteine + CMP + H+ + Diphosphate in the cytosol. Phosphopantothenate-cysteine ligase (EC 6.3.2.5), encoded by k141_36_31.
- N-((R)-4-Phosphopantothenoyl)-L-cysteine + H+ → CO2 + Pantetheine 4'-phosphate in the cytosol. Phosphopantothenoylcysteine decarboxylase (EC 4.1.1.36), encoded by k141_36_31.
- ATP + H+ + Pantetheine 4'-phosphate → Dephospho-CoA + Diphosphate in the cytosol. Pantetheine-phosphate adenylyltransferase (EC 2.7.7.3), encoded by k141_36_26.
- ATP + Dephospho-CoA → ADP + CoA + H+ in the cytosol. Dephospho-CoA kinase (EC 2.7.1.24), encoded by k141_66_21.
- L-Aspartate + Ubiquinone-8 → H+ + Iminoaspartate + Ubiquinol-8 in the cytosol. L-aspartate oxidase, encoded by k141_63_168.
- L-Aspartate + Fumarate → H+ + Iminoaspartate + Succinate in the cytosol. L-aspartate oxidase (EC 1.5.99), encoded by k141_63_168.
- L-Aspartate + O2 → Hydrogen peroxide + H+ + Iminoaspartate in the cytosol. L-aspartate oxidase (EC 1.4.3.16), encoded by k141_63_168.
- ATP + CoA + Pimelate → AMP + Pimeloyl-CoA + Diphosphate in the cytosol. 6-carboxyhexanoate-CoA ligase (EC 6.2.1.14), no gene assigned.
- Chorismate → 4-Hydroxybenzoate + Pyruvate in the cytosol. Chorismate pyruvate lyase (EC 4.1.3.40), encoded by k141_20_34 or k141_29_99.
- ATP + Cob-I-yrinate-a-c-diamide + H+ ⇌ Adenosyl-cobyrinate-a-c-diamide + Inorganic triphosphate in the cytosol. Cob I yrinate a c diamide adenosyltransferase 1, encoded by k141_110_120 or k141_68_225.
- ATP + Cob-I-yrinate-a-c-diamide + H2O → Adenosyl-cobyrinate-a-c-diamide + Phosphate + Diphosphate in the cytosol. Cob I yrinate a c diamide adenosyltransferase 2, encoded by k141_63_46.
- D-Ribulose 5-phosphate → 3,4-dihydroxy-2-butanone 4-phosphate + Formate in the cytosol. 3,4-Dihydroxy-2-butanone-4-phosphate synthase (EC 4.1.99.12), encoded by k141_110_130 or k141_65_53.
- 4-(1-D-Ribitylamino)-5-aminouracil + 3,4-dihydroxy-2-butanone 4-phosphate → 6,7-Dimethyl-8-(1-D-ribityl)lumazine + 2 H2O + Phosphate in the cytosol. Riboflavin synthase (EC 2.5.1.78, 2.5.1.9), encoded by k141_59_125 or k141_90_146 or (k141_59_125 and k141_90_146).
- 2 6,7-Dimethyl-8-(1-D-ribityl)lumazine → 4-(1-D-Ribitylamino)-5-aminouracil + Riboflavin C17H20N4O6 in the cytosol. Riboflavin synthase (EC 2.5.1.9), encoded by k141_59_125 or k141_90_146 or (k141_59_125 and k141_90_146).
- H+ + NADPH + Riboflavin C17H20N4O6 → NADP+ + Reduced riboflavin in the cytosol. Flavin reductase (EC 1.5.1.30, 1.5.1.41), encoded by k141_115_7 or (k141_4_2 and k141_4_3).
- H+ + NADH + Riboflavin C17H20N4O6 → NAD+ + Reduced riboflavin in the cytosol. Flavin reductase (NAD) (EC 1.5.1.36, 1.5.1.41), encoded by k141_115_7.
- ATP + Riboflavin C17H20N4O6 → ADP + FMN C17H19N4O9P + H+ in the cytosol. Riboflavin kinase (EC 2.7.1.26), encoded by k141_66_95.
- ATP + FMN C17H19N4O9P + H+ → FAD + Diphosphate in the cytosol. FMN adenylyltransferase (EC 2.7.7.2), encoded by k141_66_95.
- FMN C17H19N4O9P + H+ + NADH → Reduced FMN + NAD+ in the cytosol. FMN reductase (EC 1.5.1.-, 1.5.1.36, 1.5.1.39, 1.5.1.41, 1.5.1.42), encoded by k141_115_7 or k141_16_77 or k141_88_87.
- FMN C17H19N4O9P + H+ + NADPH → Reduced FMN + NADP+ in the cytosol. FMN reductase (EC 1.5.1.-, 1.5.1.38, 1.5.1.39), encoded by k141_115_7 or k141_88_87 or (k141_4_2 and k141_4_3).
- 2,3-dihydroxybenzoylserine + H2O → 2,3-Dihydroxybenzoate + L-Serine in the cytosol. 2,3-dihydroxybenzoylserine hydrolase, no gene assigned.
- 2,3-Dihydro-2,3-dihydroxybenzoate + NAD+ ⇌ 2,3-Dihydroxybenzoate + H+ + NADH in the cytosol. 2,3-dihydro-2,3-dihydroxybenzoate dehydrogenase (EC 1.3.1.28), encoded by k141_131_30 or k141_29_102.
- 2,3-Dihydroxybenzoate + ATP + H+ → (2,3-Dihydroxybenzoyl)adenylate + Diphosphate in the cytosol. 2,3-dihydroxybenzoate adenylate synthase (EC 2.7.7.58), encoded by k141_131_28.
- 3 (2,3-Dihydroxybenzoyl)adenylate + 3 L-seryl-AMP → 6 AMP + Enterochelin + 10 H+ in the cytosol. Enterochelin synthase, encoded by k141_131_16.
- ATP + H+ + L-Serine ⇌ Diphosphate + L-seryl-AMP in the cytosol. (L-seryl)adenylate synthase, encoded by k141_131_20.
- Dihydromonapterin + H+ + NADPH → NADP+ + Tetrahydromonapterin in the cytosol. Dihydromonapterin reductase, encoded by k141_59_184.
- ATP + 1-deoxy-D-xylulose → ADP + 1-deoxy-D-xylulose 5-phosphate + H+ in the cytosol. 1-Deoxy-D-xylulose kinase (EC 2.7.1), encoded by k141_41_29.
- D-Erythrose 4-phosphate + H2O + NAD+ ⇌ 4-Phospho-D-erythronate + 2 H+ + NADH in the cytosol. Erythrose 4-phosphate dehydrogenase (EC 1.2.1.72), encoded by k141_35_164 or k141_59_17.
- 4-Phospho-D-erythronate + NAD+ ⇌ H+ + NADH + 2-Oxo-3-hydroxy-4-phosphobutanoate in the cytosol. Erythronate 4-phosphate (4per) dehydrogenase (EC 1.1.1.290), encoded by k141_35_150 or k141_68_527.
- FAD + H+ + NADH → FADH2 + NAD+ in the cytosol. FAD reductase (EC 1.5.1.36, 1.5.1.37, 1.5.1.45), encoded by k141_115_7.
- FAD + H+ + NADPH → FADH2 + NADP+ in the cytosol. FAD reductase (EC 1.5.1.30, 1.5.1.45), encoded by k141_4_2 and k141_4_3.
- ATP + GDP → AMP + H+ + Guanosine 3',5'-bis(diphosphate) in the cytosol. GDP diphosphokinase (EC 2.7.6.5), encoded by k141_35_14 or k141_36_42.
- H2O + Guanosine 3',5'-bis(diphosphate) → GDP + Diphosphate in the cytosol. Guanosine-3',5'-bis(diphosphate) 3'-diphosphatase (EC 3.1.7.2), encoded by k141_35_11 or k141_36_42.
- Reduced glutathione + H2O → Cys Gly + L-Glutamate in the periplasm. Glutathione hydralase (periplasmic) (EC 3.4.19.13), encoded by k141_24_75.
- GTP + H2O → 2-Amino-4-hydroxy-6-(erythro-1,2,3-trihydroxypropyl)dihydropteridine triphosphate + Formate + H+ in the cytosol. GTP cyclohydrolase I (EC 3.5.4.16), encoded by k141_68_374 or k141_81_19.
- 2-Amino-4-hydroxy-6-(erythro-1,2,3-trihydroxypropyl)dihydropteridine triphosphate + H2O → Dihydroneopterin monophosphate + H+ + Diphosphate in the cytosol. Dihydroneopterin triphosphate pyrophosphatase (EC 3.6.1.67), encoded by k141_115_27 or k141_35_57 or k141_59_29 or k141_66_24 or k141_68_74 or k141_92_19.
- Dihydroneopterin monophosphate + H2O → Dihydroneopterin + Phosphate in the cytosol. Dihydroneopterin monophosphate dephosphorylase (EC 3.6.1.-), encoded by k141_115_27 or k141_35_57 or k141_68_74 or k141_90_115 or k141_92_19.
- Dihydroneopterin ⇌ 6-hydroxymethyl dihydropterin + Glycolaldehyde in the cytosol. Dihydroneopterin aldolase reversible (EC 4.1.2.25), encoded by k141_105_14 or k141_65_68.
- 6-hydroxymethyl dihydropterin + ATP → 6-hydroxymethyl-dihydropterin pyrophosphate + AMP + H+ in the cytosol. 6-hydroxymethyl-dihydropterin pyrophosphokinase (EC 2.7.6.3), encoded by k141_115_92 or k141_81_19.
- GTP + 3 H2O → 2,5-Diamino-6-(ribosylamino)-4-(3H)-pyrimidinone 5'-phosphate + Formate + 2 H+ + Diphosphate in the cytosol. GTP cyclohydrolase II (25drapp) (EC 3.5.4.25), encoded by k141_110_130 or k141_65_53.
- 2,5-Diamino-6-(ribosylamino)-4-(3H)-pyrimidinone 5'-phosphate + H2O + H+ → 5-Amino-6-(5'-phosphoribosylamino)uracil + Ammonium in the cytosol. Diaminohydroxyphosphoribosylaminopryrimidine deaminase (25drapp) (EC 3.5.4.26), encoded by k141_90_145.
- 5-Amino-6-(5'-phosphoribosylamino)uracil + H+ + NADPH → 5-Amino-6-(5'-phosphoribitylamino)uracil + NADP+ in the cytosol. 5-amino-6-(5-phosphoribosylamino)uracil reductase (EC 1.1.1.193), encoded by k141_90_145.
- 5-Amino-6-(5'-phosphoribitylamino)uracil + H2O → 4-(1-D-Ribitylamino)-5-aminouracil + Phosphate in the cytosol. Pyrimidine phosphatase (EC 3.1.3.-, 3.1.3.104), encoded by k141_115_38 or k141_20_5 or k141_88_225 or k141_90_146.
- ATP + GTP → AMP + Guanosine 3'-diphosphate 5'-triphosphate + H+ in the cytosol. GTP diphosphokinase (EC 2.7.6.5), encoded by k141_35_14 or k141_36_42.
- Guanosine 3'-diphosphate 5'-triphosphate + H2O → GTP + Diphosphate in the cytosol. Guanosine 3'-diphosphate 5'-triphosphate 3'-diphosphatase (EC 3.1.7.2), encoded by k141_35_11 or k141_36_42.
- Guanosine 3'-diphosphate 5'-triphosphate + H2O → H+ + Phosphate + Guanosine 3',5'-bis(diphosphate) in the cytosol. Guanosine-5'-triphosphate,3'-diphosphate diphosphatase (EC 3.6.1.11, 3.6.1.40), encoded by k141_115_71 or k141_63_95.
- 4-Methyl-5-(2-hydroxyethyl)-thiazole + ATP → 4-Methyl-5-(2-phosphoethyl)-thiazole + ADP + H+ in the cytosol. Hydroxyethylthiazole kinase (EC 2.7.1.50), encoded by k141_68_325 or k141_90_155.
- 4-Amino-5-hydroxymethyl-2-methylpyrimidine + ATP → 4-Amino-2-methyl-5-phosphomethylpyrimidine + ADP + H+ in the cytosol. Hydroxymethylpyrimidine kinase (ATP) (EC 2.7.1.49), encoded by k141_59_152 or k141_63_10 or k141_63_15 or k141_68_324.
- Chorismate ⇌ Isochorismate in the cytosol. Isochorismate synthase (EC 5.4.4.2), encoded by k141_131_27 or k141_68_476.
- H2O + Isochorismate → 2,3-Dihydro-2,3-dihydroxybenzoate + Pyruvate in the cytosol. Isochorismatase (EC 3.3.2.1), encoded by k141_131_29.
- ATP + Lipoate + H+ → Lipoyl-AMP + Diphosphate in the cytosol. Lipoate-ATP adenylate transferase (EC 2.7.7.63, 6.3.1.20), encoded by k141_39_65.
- Lipoyl-AMP → AMP + Lipoate (protein bound) in the cytosol. Lipoyl-adenylate protein ligase, encoded by k141_39_65.
- ATP + L-Threonine → ADP + H+ + L-Threonine O-3-phosphate in the cytosol. L threonine kinase (EC 2.7.1.177), encoded by k141_39_67.
- H+ + L-Threonine O-3-phosphate → D-1-Aminopropan-2-ol O-phosphate + CO2 in the cytosol. L threonine phosphate decarboxylase (EC 4.1.1.81), encoded by k141_68_246.
- 3-Methyl-2-oxobutanoate + H2O + 5,10-Methylenetetrahydrofolate → 2-Dehydropantoate + 5,6,7,8-Tetrahydrofolate in the cytosol. 3-methyl-2-oxobutanoate hydroxymethyltransferase (EC 2.1.2.11), encoded by k141_81_11.
- 2-Dehydropantoate + H+ + NADPH → NADP+ + (R)-Pantoate in the cytosol. 2-dehydropantoate 2-reductase (EC 1.1.1.169), encoded by k141_115_75 or k141_90_156.
- H2O + NAD+ → AMP + 2 H+ + NMN in the cytosol. NAD diphosphatase (EC 3.6.1.22, 3.6.1.9), encoded by k141_117_12 or k141_63_8.
- ATP + H+ + NMN → NAD+ + Diphosphate in the cytosol. Nicotinamide-nucleotide adenylyltransferase (EC 2.7.7.1, 2.7.7.18), encoded by k141_131_73 or k141_39_69.
- H2O + NMN → Ammonium + Nicotinate D-ribonucleotide in the cytosol. Nicotinamide-nucleotide amidase (EC 3.5.1.42), encoded by k141_4_73.
- H2O + NMN → H+ + Nicotinamide + Alpha-D-Ribose 5-phosphate in the cytosol. NMN nucleosidase (EC 3.2.2.14), encoded by k141_131_85.
- H2O + Nicotinamide → Nicotinate + Ammonium in the cytosol. Nicotinamidase (EC 3.5.1.19), encoded by k141_59_20 or k141_88_15.
- ATP + H2O + Nicotinate + 5-Phospho-alpha-D-ribose 1-diphosphate → ADP + Nicotinate D-ribonucleotide + Phosphate + Diphosphate in the cytosol. Nicotinic acid mononucleotide pyrophosphorylase (EC 6.3.4.21), encoded by k141_88_93.
- ATP + NAD+ → ADP + H+ + NADP+ in the cytosol. NAD kinase (EC 2.7.1.23), encoded by k141_28_21.
- ATP + Deamino-NAD+ + Ammonium → AMP + H+ + NAD+ + Diphosphate in the cytosol. NAD synthase (nh3) (EC 6.3.1.5, 6.3.5.1), encoded by k141_59_48.
- H2O + NMN → Phosphate + N Ribosylnicotinamide in the extracellular space. Nmn hydrolysis (EC 3.1.3.-, 3.1.3.5), encoded by k141_4_1.
- ATP + Pyridoxamine → ADP + H+ + Pyridoxamine 5'-phosphate in the cytosol. Pyridoxamine kinase (EC 2.7.1.35), encoded by k141_59_152 or k141_63_15.
- ATP + N Ribosylnicotinamide → ADP + H+ + NMN in the cytosol. Ribosylnicotinamide kinase (EC 2.7.1.22), encoded by k141_39_69.
- ATP + Thiamin → ADP + H+ + Thiamin monophosphate in the cytosol. Thiamine kinase (EC 2.7.1.89), encoded by k141_29_89.
- S-Adenosyl-L-methionine + NADPH + L-Tyrosine → P-Cresol + 5'-Deoxyadenosine + Dehydroglycine + H+ + L-Methionine + NADP+ in the cytosol. Tyrosine lyase (EC 4.1.99.19), encoded by k141_117_18.
- FADH2 + 2 Iron (Fe3+) → FAD + 2 Fe2+ + 2 H+ in the cytosol. Fe(III) reduction, encoded by k141_115_7.
- [3Fe-4S] damaged iron-sulfur cluster + Fe2+ → [4Fe-4S] iron-sulfur cluster in the cytosol. Iron-sulfur cluster repair, encoded by k141_85_5.
- 2 [4Fe-4S] iron-sulfur cluster + 2 H+ + 2 Nitric oxide → 2 [3Fe-4S] damaged iron-sulfur cluster + 2 Iron (Fe3+) + H2O + Nitrous oxide in the cytosol. Iron-sulfur cluster damage (nitrous oxide, spontaneous), spontaneous (no gene).

Subsystem: Cofactor and Prosthetic Group Biosynthesis